AGORA2 Streptococcus pneumoniae 2061376: Cell wall biosynthesis
Organism: Streptococcus pneumoniae 2061376
52 reactions and 20 genes.

1. CDP-glycerol polyglycerophosphate glycerophosphotransferase (CDPGLYCGPT)
   N-Acetyl-beta-D-mannosaminyl-1,4-N-acetyl-D- glucosaminyldiphosphoundecaprenol + 45 CDPglycerol ⇌ 45 CMP + 45 H+ + Prenol-45n teichoic acid  (cytosol)

2. D-alanine-polyphosphoribitol ligase (ALAPGPL)
   45 D-alanine + 45 ATP + Prenol-45n teichoic acid → 45 AMP + 45 H2O + 45 Diphosphate + Prenol-45n teichoic acid-alanine substituted  (cytosol)
   Genes: AMCSP01_RS13280 and AMCSP01_RS13290 and AMCSP01_RS13285 and AMCSP01_RS13295

3. Teichoic acid D-alanine substituted export (TECAAE)
   Peptidoglycan polymer (n-1 subunits) + Prenol-45n teichoic acid-alanine substituted ⇌ glycerol teichoic acid (n=45), linked, D-ala substituted + Undecaprenyl phosphate  (cytosol)

4. UDP-N-acetylglucosamine:undecaprenylphosphate N-acetylglucosamine -1-phosphate transferase (ACGAMT), EC 2.7.8.33
   UDP-N-acetyl-alpha-D-glucosamine(2-) + Undecaprenyl phosphate → UMP + Undecaprenyl diphospho N-acetyl-glucosamine  (cytosol)

5. Minor teichoic acid synthesis (n=30) (TECA4S)
   H2O + 30 UDP-N-acetyl-D-galactosamine(2-) + 30 UDPglucose ⇌ minor teichoic acid (acetylgalactosamine glucose phosphate, n=30) + 30 UDP + 30 UMP  (cytosol)

6. phospho-N-acetylmuramoyl-pentapeptide-transferase (gamma-glutamate) (PAPPT2), EC 2.7.8.13
   UDP-N-acetylmuramoyl-L-alanyl-gamma-D-glutamyl-L-lysyl-D-alanyl-D-alanine + Undecaprenyl phosphate → Undecaprenyl-diphospho-N-acetylmuramoyl-L-alanyl-gamma-D-glutamyl-L-lysyl-D-alanyl-D-alanine + UMP  (cytosol)
   Genes: AMCSP01_RS05145

7. UDP-N-acetylglucosamine-N-acetylmuramyl-(pentapeptide)pyrophosphoryl-undecaprenol N-acetylglucosamine transferase (UAGPT2), EC 2.4.1.227
   Undecaprenyl-diphospho-N-acetylmuramoyl-L-alanyl-gamma-D-glutamyl-L-lysyl-D-alanyl-D-alanine + UDP-N-acetyl-alpha-D-glucosamine(2-) → H+ + Undecaprenyl-diphospho-N-acetylmuramoyl-(N-acetylglucosamine)-L-alanyl-gamma-D-glutamyl-L-lysyl-D-alanyl-D-alanine + UDP  (cytosol)
   Genes: AMCSP01_RS06710

8. glutamine synthetase (uaaGgla) (GLNSP2), EC 6.3.1.2
   ATP + Ammonium + Undecaprenyl-diphospho-N-acetylmuramoyl-(N-acetylglucosamine)-L-alanyl-gamma-D-glutamyl-L-lysyl-D-alanyl-D-alanine → ADP + H+ + phosphate + Undecaprenyl-diphospho-N-acetylmuramoyl-(N-acetylglucosamine)-L-alanyl-D-isoglutaminyl-L-lysyl-D-alanyl-D-alanine  (cytosol)
   Genes: AMCSP01_RS05875

9. phospho-N-acetylmuramoyl-pentapeptide-transferase (meso-2,6-diaminopimelate) (PAPPT3), EC 2.7.8.13
   Undecaprenyl phosphate + UDP-N-acetylmuramoyl-L-alanyl-D-glutamyl-meso-2,6-diaminopimeloyl-D-alanyl-D-alanine → Undecaprenyl-diphospho-N-acetylmuramoyl-L-alanyl-D-glutamyl-meso-2,6-diaminopimeloyl-D-alanyl-D-alanine + UMP  (cytosol)
   Genes: AMCSP01_RS05145

10. UDP-N-acetylglucosamine-N-acetylmuramyl-(pentapeptide)pyrophosphoryl-undecaprenol N-acetylglucosamine transferase (UAGPT3), EC 2.4.1.227
   UDP-N-acetyl-alpha-D-glucosamine(2-) + Undecaprenyl-diphospho-N-acetylmuramoyl-L-alanyl-D-glutamyl-meso-2,6-diaminopimeloyl-D-alanyl-D-alanine → H+ + Undecaprenyl-diphospho-N-acetylmuramoyl-(N-acetylglucosamine)-L-ala-D-glu-meso-2,6-diaminopimeloyl-D-ala-D-ala + UDP  (cytosol)
   Genes: AMCSP01_RS06710

11. glutamine synthetase (uaagmda) (GLNSP3), EC 6.3.1.2
   ATP + Ammonium + Undecaprenyl-diphospho-N-acetylmuramoyl-(N-acetylglucosamine)-L-ala-D-glu-meso-2,6-diaminopimeloyl-D-ala-D-ala → ADP + H+ + phosphate + Undecaprenyl-diphospho-N-acetylmuramoyl-(N-acetylglucosamine)-L-alanyl-D-glutaminyl-meso-2,6-diaminopimeloyl-D-alanyl-D-alanine  (cytosol)
   Genes: AMCSP01_RS05875

12. Peptidoglycan subunit synthesis (PEPGLY)
   Peptidoglycan polymer (n-1 subunits) + H+ + Undecaprenyl-diphospho-N-acetylmuramoyl-(N-acetylglucosamine)-L-ala-D-glu-meso-2,6-diaminopimeloyl-D-ala-D-ala → Peptidoglycan polymer (n subunits) + CO2 + Undecaprenyl diphosphate  (cytosol)
   Genes: AMCSP01_RS05305 or AMCSP01_RS12895 or AMCSP01_RS12730

13. undecaprenyl-diphosphatase (UDCPDP), EC 3.6.1.27
   H2O + Undecaprenyl diphosphate → H+ + phosphate + Undecaprenyl phosphate  (cytosol)

14. Teichoic acid glucose substituted export (TECAGE)
   Peptidoglycan polymer (n-1 subunits) + Prenol-45n teichoic acid-glucose substituted ⇌ glycerol teichoic acid (n=45), linked, glucose substituted + Undecaprenyl phosphate  (cytosol)

15. Teichoic acid unsubstituted export (TECAUE)
   Peptidoglycan polymer (n-1 subunits) + Prenol-45n teichoic acid ⇌ glycerol teichoic acid (n=45), linked, unsubstituted + Undecaprenyl phosphate  (cytosol)

16. Polyglycerol-phosphate alpha-glucosyltransferase (PGPGT)
   Prenol-45n teichoic acid + 45 UDPglucose ⇌ 45 H+ + Prenol-45n teichoic acid-glucose substituted + 45 UDP  (cytosol)

17. glucosamine-1-phosphate N-acetyltransferase (G1PACT), EC 2.3.1.157
   Acetyl-CoA + D-Glucosamine 1-phosphate → N-Acetyl-D-glucosamine 1-phosphate + CoA + H+  (cytosol)
   Genes: 914129.3.1007_5_4.peg

18. glutamine synthetase (uaaAgld) (GLNSP1), EC 6.3.1.2
   ATP + Ammonium + Undecaprenyl-diphospho-N-acetylmuramoyl-(N-acetylglucosamine)-L-alanyl-D-glutamyl-L-lysyl-D-alanyl-D-alanine → ADP + H+ + phosphate + Undecaprenyl-diphospho-N-acetylmuramoyl-(N-acetylglucosamine)-L-alanyl-D-glutaminyl-L-lysyl-D-alanyl-D-alanine  (cytosol)
   Genes: AMCSP01_RS05875

19. Hexadecanoyl(palmitoyl)-glycerol-3-phosphate O-acyltransferase (HDG3PACT)
   Glycerol 3-phosphate + fa6coa,Iso-C16:0 CoA Isohexadecanoyl-CoA ⇌ 1-hexadecanoyl-sn-glycerol 3-phosphate + CoA  (cytosol)
   Genes: AMCSP01_RS03815 and AMCSP01_RS07400

20. isoheptadecanoyl-UDP-glucosyltransferase (monoglucosyl) (IHDUDPMG)
   1,2-Diisoheptadecanoyl-sn-glycerol + UDPglucose ⇌ H+ + Monoglucosyl-1,2 diisoheptadecanoylglycerol + UDP  (cytosol)

21. isoheptadecanoyl-UDP-glucosyltransferase (diglucosyl) (IHDUDPG)
   Monoglucosyl-1,2 diisoheptadecanoylglycerol + UDPglucose ⇌ Diglucosyl-1,2 diisoheptadecanoylglycerol + H+ + UDP  (cytosol)

22. isoheptadecanoyl-lipoteichoic acid synthesis (n=24), linked, unsubstituted (TECA1SI17), EC 2.7.8.12
   24 CDPglycerol + Diglucosyl-1,2 diisoheptadecanoylglycerol ⇌ 24 CMP + 24 H+ + Isoheptadecanoyllipoteichoic acid (n=24), linked, unsubstituted  (cytosol)

23. Isoheptadecanoyl-lipoteichoic acid synthesis n=24 linked glucose substituted (TECA2SI17)
   Isoheptadecanoyllipoteichoic acid (n=24), linked, unsubstituted + 24 UDPglucose ⇌ 24 H+ + Isoheptadecanoyllipoteichoic acid (n=24), linked, glucose substituted + 24 UDP  (cytosol)

24. Isoheptadecanoyl-lipoteichoic acid synthesis n=24 unlinked D-alanine substituted (TECA3SI17)
   24 D-alanine + 24 ATP + Isoheptadecanoyllipoteichoic acid (n=24), linked, unsubstituted → 24 AMP + 24 H2O + Isoheptadecanoyllipoteichoic acid (n=24), linked, D-alanine substituted + 24 Diphosphate  (cytosol)
   Genes: AMCSP01_RS13280

25. isoheptadecanoyl-lipoteichoic acid synthesis (n=24), linked, N-acetylglucosamine substituted (TECA5SI17), EC 2.7.8.-
   Isoheptadecanoyllipoteichoic acid (n=24), linked, unsubstituted + 24 UDP-N-acetyl-alpha-D-glucosamine(2-) ⇌ 24 H+ + Isoheptadecanoyllipoteichoic acid (n=24), linked, N-acetyl-D-glucosamine + 24 UDP  (cytosol)

26. phosphoglucosamine mutase (PGAMT), EC 5.4.2.10
   D-Glucosamine 1-phosphate ⇌ D-Glucosamine 6-phosphate  (cytosol)
   Genes: 914129.3.1553_3.peg

27. Stearoyl-glycerol-3-phosphate O-acyltransferase (SGAT)
   Glycerol 3-phosphate + Stearoyl-CoA (n-C18:0CoA) → 1-octadecanoyl-sn-glycerol 3-phosphate + CoA  (cytosol)
   Genes: AMCSP01_RS07400 and AMCSP01_RS03815

28. Stearoyl-UDP-glucosyltransferase monoglucosyl (SUDPMGT)
   1,2-Diacyl-sn-glycerol (dioctadecanoyl, n-C18:0) + UDPglucose → H+ + Monoglucosyl-1,2 distearoylglycerol + UDP  (cytosol)

29. Stearoyl-UDP-glucosyltransferase diglucosyl (SUDPDGT)
   Monoglucosyl-1,2 distearoylglycerol + UDPglucose → Diglucosyl-1,2 distearoylglycerol + H+ + UDP  (cytosol)

30. stearoyl-lipoteichoic acid synthesis (n=24), linked, unsubstituted (TECA1S180), EC 2.7.8.12
   24 CDPglycerol + Diglucosyl-1,2 distearoylglycerol ⇌ 24 CMP + 24 H+ + Stearoyllipoteichoic acid (n=24), linked, unsubstituted  (cytosol)

31. Stearoyl-lipoteichoic acsd synthesis n=24 linked glucose substituted (TECA2S180)
   Stearoyllipoteichoic acid (n=24), linked, unsubstituted + 24 UDPglucose ⇌ 24 H+ + Stearoyllipoteichoic acid (n=24), linked, glucose substituted + 24 UDP  (cytosol)

32. Stearoyl-lipoteichoic acid synthesis n=24 unlinked D-alanine substituted (TECA3S180)
   24 D-alanine + 24 ATP + Stearoyllipoteichoic acid (n=24), linked, unsubstituted → 24 AMP + 24 H2O + 24 Diphosphate + Stearoyllipoteichoic acid (n=24), linked, D-alanine substituted  (cytosol)
   Genes: AMCSP01_RS13280

33. stearoyl-lipoteichoic acid synthesis (n=24), linked, N-acetylglucosamine substituted (TECA5S180), EC 2.7.8.-
   Stearoyllipoteichoic acid (n=24), linked, unsubstituted + 24 UDP-N-acetyl-alpha-D-glucosamine(2-) ⇌ 24 H+ + Stearoyllipoteichoic acid (n=24), linked, N-acetyl-D-glucosamine + 24 UDP  (cytosol)

34. Tetradecanoyl-CoA(myristoyl)-glycerol-3-phosphate O-acyltransferase (TDG3PACT)
   Glycerol 3-phosphate + Tetradecanoyl-CoA (n-C14:0CoA) ⇌ 1-tetradecanoyl-sn-glycerol 3-phosphate + CoA  (cytosol)
   Genes: AMCSP01_RS03815 and AMCSP01_RS07400

35. DTDP-4-Dehydrorhamnose 3, 5-Epimerase (TDPDRE), EC 5.1.3.13
   dTDP-4-dehydro-6-deoxy-alpha-D-glucose(2-) → dTDP-4-dehydro-6-deoxy-L-mannose(2-)  (cytosol)
   Genes: AMCSP01_RS05265

36. anteisoheptadecanoyl-lipoteichoic acid synthesis (n=24), linked, unsubstituted (TECA1SAI17), EC 2.7.8.12
   24 CDPglycerol + Diglucosyl-1,2 dianteisoheptadecanoylglycerol ⇌ Anteisoheptadecanoyllipoteichoic acid (n=24), linked, unsubstituted + 24 CMP + 24 H+  (cytosol)

37. Anteisoheptadecanoyl-lipoteichoic acid synthesis n=24 linked glucose substituted (TECA2SAI17)
   Anteisoheptadecanoyllipoteichoic acid (n=24), linked, unsubstituted + 24 UDPglucose ⇌ Anteisoheptadecanoyllipoteichoic acid (n=24), linked, glucose substituted + 24 H+ + 24 UDP  (cytosol)

38. Anteisoheptadecanoyl-lipoteichoic acid synthesis n=24 unlinked D-alanine substituted (TECA3SAI17)
   Anteisoheptadecanoyllipoteichoic acid (n=24), linked, unsubstituted + 24 D-alanine + 24 ATP → Anteisoheptadecanoyllipoteichoic acid (n=24), linked, D-alanine substituted + 24 AMP + 24 H2O + 24 Diphosphate  (cytosol)
   Genes: AMCSP01_RS13280

39. anteisoheptadecanoyl-lipoteichoic acid synthesis (n=24), linked, N-acetylglucosamine substituted (TECA5SAI17), EC 2.7.8.-
   Anteisoheptadecanoyllipoteichoic acid (n=24), linked, unsubstituted + 24 UDP-N-acetyl-alpha-D-glucosamine(2-) ⇌ Anteisoheptadecanoyllipoteichoic acid (n=24), linked, N-acetyl-D-glucosamine + 24 H+ + 24 UDP  (cytosol)

40. Myristoyl-lipoteichoic acid synthesis n=24 unlinked D-alanine substituted (TECA3S140)
   24 D-alanine + 24 ATP + Myristoyllipoteichoic acid (n=24), linked, unsubstituted → 24 AMP + 24 H2O + Myristoyllipoteichoic acid (n=24), linked, D-alanine substituted + 24 Diphosphate  (cytosol)
   Genes: AMCSP01_RS13280

41. Palmitoyl-lipoteichoic acid synthesis n=24 unlinked D-alanine substituted (TECA3S160)
   24 D-alanine + 24 ATP + Palmitoyllipoteichoic acid (n=24), linked, unsubstituted → 24 AMP + 24 H2O + Palmitoyllipoteichoic acid (n=24), linked, D-alanine substituted + 24 Diphosphate  (cytosol)
   Genes: AMCSP01_RS13280

42. Anteisopentadecanoyl-lipoteichoic acid synthesis n=24 unlinked D-alanine substituted (TECA3SAI15)
   Anteisopentadecanoyllipoteichoic acid (n=24), linked, unsubstituted + 24 D-alanine + 24 ATP → Anteisopentadecanoyllipoteichoic acid (n=24), linked, D-alanine substituted + 24 AMP + 24 H2O + 24 Diphosphate  (cytosol)
   Genes: AMCSP01_RS13280

43. Isotetradecanoyl-lipoteichoic acid synthesis n=24 unlinked D-alanine substituted (TECA3SI14)
   24 D-alanine + 24 ATP + Isotetradecanoyllipoteichoic acid (n=24), linked, unsubstituted → 24 AMP + 24 H2O + Isotetradecanoyllipoteichoic acid (n=24), linked, D-alanine substituted + 24 Diphosphate  (cytosol)
   Genes: AMCSP01_RS13280

44. Isopentadecanoyl-lipoteichoic acid synthesis n=24 unlinked D-alanine substituted (TECA3SI15)
   24 D-alanine + 24 ATP + Isopentadecanoyllipoteichoic acid (n=24), linked, unsubstituted → 24 AMP + 24 H2O + Isopentadecanoyllipoteichoic acid (n=24), linked, D-alanine substituted + 24 Diphosphate  (cytosol)
   Genes: AMCSP01_RS13280

45. Isohexadecanoyl-lipoteichoic acid synthesis n=24 unlinked D-alanine substituted (TECA3SI16)
   24 D-alanine + 24 ATP + Isohexadecanoyllipoteichoic acid (n=24), linked, unsubstituted → 24 AMP + 24 H2O + Isohexadecanoyllipoteichoic acid (n=24), linked, D-alanine substituted + 24 Diphosphate  (cytosol)
   Genes: AMCSP01_RS13280

46. UDP-N-acetylenolpyruvoylglucosamine reductase (UAPGR), EC 1.1.1.158
   H+ + NADPH + UDP-N-acetyl-3-O-(1-carboxyvinyl)-D-glucosamine → NADP+ + UDP-N-acetylmuramate  (cytosol)
   Genes: AMCSP01_RS09790

47. UDP-N-acetylmuramoyl-L-alanine synthetase (UAMAS), EC 6.3.2.8
   L-alanine + ATP + UDP-N-acetylmuramate → ADP + H+ + phosphate + UDP-N-acetylmuramoyl-L-alanine  (cytosol)
   Genes: AMCSP01_RS10380

48. UDP-N-acetylmuramoyl-L-alanyl-D-glutamate synthetase (UAMAGS), EC 6.3.2.9
   ATP + D-Glutamate + UDP-N-acetylmuramoyl-L-alanine → ADP + H+ + phosphate + UDP-N-acetylmuramoyl-L-alanyl-D-glutamate  (cytosol)
   Genes: AMCSP01_RS06705

49. UDP-N-acetylmuramoyl-L-alanyl-D-glutamyl-meso-2,6-diaminopimelate synthetase (UAAGDS), EC 6.3.2.13
   meso-2,6-Diaminoheptanedioate + ATP + UDP-N-acetylmuramoyl-L-alanyl-D-glutamate → ADP + H+ + phosphate + UDP-N-acetylmuramoyl-L-alanyl-D-gamma-glutamyl-meso-2,6-diaminopimelate  (cytosol)

50. UDP-N-acetylmuramoyl-L-alanyl-D-glutamyl-meso-2,6-diaminopimeloyl-D-alanyl-D-alanine synthetase (UGMDDS), EC 6.3.2.15
   D-Alanyl-D-alanine + ATP + UDP-N-acetylmuramoyl-L-alanyl-D-gamma-glutamyl-meso-2,6-diaminopimelate → ADP + H+ + phosphate + UDP-N-acetylmuramoyl-L-alanyl-D-glutamyl-meso-2,6-diaminopimeloyl-D-alanyl-D-alanine  (cytosol)

51. Undecaprenyl diphosphate synthase (UDCPDPS), EC 2.5.1.31
   Farnesyl diphosphate + 8 Isopentenyl diphosphate → 8 Diphosphate + Undecaprenyl diphosphate  (cytosol)
   Genes: AMCSP01_RS04830

52. URFGTT, EC 2.1.1.-
   2-Octaprenyl-6-methoxy-1,4-benzoquinone + S-Adenosyl-L-methionine → 2-Octaprenyl-3-methyl-6-methoxy-1,4-benzoquinone + S-Adenosyl-L-homocysteine + H+  (cytosol)
   Genes: 914129.3.1573_13.peg